Phenylpropanoid biosynthesis in Propionibacterium freudenreichii subsp. shermanii (strain ATCC 9614 / CIP 103027 / CIRM-BIA1)
Subsystem of Path2Models BMID000000141126, a genome-scale metabolic model of Propionibacterium freudenreichii subsp. shermanii (strain ATCC 9614 / CIP 103027 / CIRM-BIA1). It holds 1 reaction and 1 gene.
The model assigns no subsystems; reactions are grouped by the KEGG pathway of their KEGG reaction, so a group may be only a fragment of its pathway. Arrows are two-way because the pipeline did not curate directions.

reaction | equation | compartment | EC | gene rule | PMID
beta-D-Glucosyl-2-coumarinate glucohydrolase | H2O + cis-beta-D-glucosyl-2-hydroxycinnamate <=> cis-2-coumarate + D-glucopyranose | intracellular | 3.2.1.21 | PFREUD_02640 | -